AGORA2 Clostridium bolteae 90B7: Lipopolysaccharide biosynthesis
Organism: Clostridium bolteae 90B7
4 reactions and 9 genes.

reaction | equation | compartment | EC | gene rule | PMID
GLCTR4r: Glucosyltransferase IV, reversible | phosphate + Sucrose <-> D-Fructose + D-Glucose 1-phosphate | cytosol | 2.4.1.- | HMPREF1096_RS04220 | -
GMHEPPA: D-glycero-D-manno-heptose 1,7-bisphosphate phosphatase | D-Glycero-D-manno-heptose 1,7-bisphosphate + H2O -> D-Glycero-D-manno-heptose 1-phosphate + phosphate | cytosol | 3.1.3.82, 3.1.3.83 | HMPREF1096_RS20320 | -
KDOCT2: 3-deoxy-manno-octulosonate cytidylyltransferase | CTP + 3-Deoxy-D-manno-2-octulosonate -> CMP-3-deoxy-D-manno-octulosonate + Diphosphate | cytosol | 2.7.7.38 | HMPREF1096_RS00730 or WP_002564423.1 | -
TDPDRRr: dTDP-4-dehydrorhamnose reductase, reversible | dTDP-4-dehydro-6-deoxy-L-mannose(2-) + H+ + NADPH <-> dTDP-L-rhamnose + NADP+ | cytosol | 1.1.1.133 | (HMPREF1096_RS18780 or WP_002567334.1 or HMPREF1096_RS15535 or HMPREF1096_RS02225 or HMPREF1096_RS20575) or (HMPREF1096_RS20575 or HMPREF1096_RS02225 or WP_002567334.1 or HMPREF1096_RS15535 or HMPREF1096_RS18780) | -

Genes: HMPREF1096_RS04220, HMPREF1096_RS20320, HMPREF1096_RS00730, WP_002564423.1, HMPREF1096_RS18780, WP_002567334.1, HMPREF1096_RS15535, HMPREF1096_RS02225, HMPREF1096_RS20575